Reactions with no subsystem in Alistipes ihumii (metagenomic species pangenome msp_0287) (part 1 of 3)
Subsystem of Gut microbiome atlas model msp_0287, a genome-scale metabolic model of Alistipes ihumii (metagenomic species pangenome msp_0287). It holds 500 reactions.

1. CoA:NAD+ oxidoreductase, EC 1.8.1.14
   NADH + H+ + CoA-disulfide -> NAD + 2 CoA  (cytosol)

2. Triphosphate phosphohydrolase, EC 3.6.1.25, 3.6.1.1
   Phosphate + PPi -> H2O + Triphosphate  (cytosol)

3. ATP:polyphosphate phosphotransferase, EC 2.7.4.1
   ADP + H+ + Triphosphate -> ATP + PPi  (cytosol)

4. adenylate kinase (Inorganic triphosphate), EC 2.7.4.3
   AMP + H+ + Triphosphate <-> ADP + PPi  (cytosol)

5. S-Adenosyl-L-homocysteine aminohydrolase, EC 3.5.4.28
   NH3 + S-Inosyl-L-homocysteine -> H2O + S-Adenosyl-homocysteine + H+  (cytosol)

6. uroporphyrinogen methyltransferase, EC 2.1.1.107
   2 S-Adenosyl-L-methionine + UroporphyrinogenIII <-> 2 S-Adenosyl-homocysteine + 4 H+ + Sirohydrochlorin  (cytosol)

7. sirohydrochlorin ferrochelatase
   Fe2+ + Sirohydrochlorin <-> 2 H+ + Siroheme  (cytosol)

8. Biomass_Bacteria
   54.613 H2O + 59.98 ATP + 0.001787 NAD + 4.5e-05 NADH + 0.000335 NADPH + 0.000112 NADP + 0.000168 CoA + 0.01128 NH3 + 0.000223 FAD + 0.000223 Pyridoxal phosphate + 0.000223 S-Adenosyl-L-methionine + 0.000279 Acetyl-CoA + 0.2557 L-Glutamate + 0.000223 Heme + 0.003008 Mn2+ + 0.5953 Glycine + 0.003008 Zn2+ + 0.4991 L-Alanine + 0.2091 GTP + 0.3334 L-Lysine + 0.2342 L-Aspartate + 0.000223 GSH + 0.00376 Sulfate + 0.2874 L-Arginine + 0.1298 CTP + 0.2557 L-Glutamine + 0.2097 L-Serine + 0.000223 TPP + 0.003008 Cu2+ + 0.1493 L-Methionine + 0.1401 UTP + 0.004512 Ca2+ + 0.05523 L-Tryptophan + 0.18 L-Phenylalanine + 0.134 L-Tyrosine + 3.1e-05 Malonyl-CoA + 9.8e-05 Succinyl-CoA + 0.08899 L-Cysteine + 0.000223 Tetrahydrofolate + 0.004512 Cl- + 0.4378 L-Leucine + 0.02481 dATP + 0.03327 Putrescine + 0.0921 L-Histidine + 0.000223 5-10-Methylenetetrahydrofolate + 0.2148 L-Proline + 0.2342 L-Asparagine + 0.003008 Co2+ + 0.4119 L-Valine + 0.2465 L-Threonine + 0.000223 10-Formyltetrahydrofolate + 0.000223 Chorismate + 0.000223 Riboflavin + 0.02561 dGTP + 0.007519 Mg + 0.006744 Spermidine + 0.2823 L-Isoleucine + 0.000223 5-Methyltetrahydrofolate + 0.02561 dCTP + 0.02481 TTP + 0.000223 Siroheme + 5.5e-05 Bactoprenyl diphosphate + 0.006767 Fe2+ + 0.006767 fe3 + 0.001345 two linked disacharide tripeptide murein units (uncrosslinked, middle of chain) + 0.000605 two disacharide linked murein units, tripeptide crosslinked tetrapeptide (A2pm->D-ala) (middle of chain) + 0.005381 two linked disacharide tetrapeptide murein units (uncrosslinked, middle of chain) + 0.005448 two disacharide linked murein units, tetrapeptide corsslinked tetrapeptide (A2pm->D-ala) (middle of chain) + 0.000673 three disacharide linked murein units (tetrapeptide crosslinked tetrapeptide (A2pm->D-ala) & tetrapeptide corsslinked tetrapeptide (A2pm->D-ala)) (middle of chain) -> 59.81 ADP + 58.8062 Phosphate + 0.7498 PPi + 59.81 H+ + Biomass  (cytosol)

9. Acetyl-CoA:glycine C-acetyltransferase, EC 2.3.1.29
   CoA + 2-Amino-acetoacetate -> Acetyl-CoA + Glycine  (cytosol)

10. Acetyl-CoA:citrate CoA-transferase, EC 2.8.3.10
   Acetyl-CoA + Citrate <-> Acetate + (3S)-Citryl-CoA  (cytosol)

11. Acetyl-CoA:maltose O-acetyltransferase, EC 2.3.1.79
   Acetyl-CoA + Maltose -> CoA + Acetyl-maltose  (cytosol)

12. Acetyl-CoA:kanamycin-B N6'-acetyltransferase, EC 2.3.1.82
   Acetyl-CoA + Bekanamycin -> CoA + H+ + N6'-Acetylkanamycin-B  (cytosol)

13. dTDP-4-acetamido-4,6-dideoxy-D-glucose:2-oxoglutarate, EC 2.6.1.33
   CoA + 2-Oxoglutarate + H+ + dTDP-4-acetamido-4,6-dideoxy-D-glucose <-> Acetyl-CoA + L-Glutamate + dTDP-4-oxo-6-deoxy-D-glucose  (cytosol)

14. Acetyl-CoA:chloramphenicol O3-acetyltransferase, EC 2.3.1.28
   Acetyl-CoA + Chloramphenicol -> CoA + Chloramphenicol 3-acetate  (cytosol)

15. Acyl-CoA:beta-D-galactoside 6-acetyltransferase, EC 2.3.1.18
   Acetyl-CoA + beta-D-Galactoside -> CoA + 6-Acetyl-beta-D-galactoside  (cytosol)

16. Acetyl-CoA:heparan-alpha-D-glucosaminide N-acetyltransferase, EC 2.3.1.78
   Acetyl-CoA + Heparan sulfate alpha-D-glucosaminide <-> CoA + Heparan sulfate N-acetyl-alpha-D-glucosaminide  (cytosol)

17. D-glucose O-acetyltransferase, EC 2.3.1.79
   Acetyl-CoA + D-Glucose -> CoA + 6-Acetyl-D-glucose  (cytosol)

18. Spermidine acetyltransferase (N8), EC 2.3.1.57
   Acetyl-CoA + Spermidine -> CoA + H+ + N8-Acetylspermidine  (cytosol)

19. fatty acid synthase (n-C8:0), lumped reaction, EC 2.3.1.85
   6 NADPH + Acetyl-CoA + 8 H+ + 3 Malonyl-CoA -> 2 H2O + 6 NADP + 4 CoA + 3 CO2 + octanoate  (cytosol)

20. fatty-acid-CoA ligase (octanoate transport via vectoral Co-A coupling), EC 6.2.1.3
   ATP + CoA + H+ + octanoate -> PPi + AMP + Octanoyl-CoA  (cytosol)

21. fatty acid synthase (n-C10:0), EC 2.3.1.85
   2 NADPH + 3 H+ + Malonyl-CoA + octanoate -> H2O + 2 NADP + CoA + CO2 + Decanoate  (cytosol)

22. fatty-acid-CoA ligase (decanoate transport via vectoral Co-A coupling), EC 6.2.1.3
   ATP + CoA + H+ + Decanoate -> PPi + AMP + Decanoyl-CoA  (cytosol)

23. fatty acid synthase (n-C12:0), EC 2.3.1.85
   2 NADPH + 3 H+ + Malonyl-CoA + Decanoate -> H2O + 2 NADP + CoA + CO2 + ddca  (cytosol)

24. fatty-acid-CoA ligase (dodecanoate transport via vectoral Co-A coupling), EC 6.2.1.3
   ATP + CoA + H+ + ddca -> PPi + AMP + Lauroyl-CoA  (cytosol)

25. fatty acid synthase (n-C14:0), EC 2.3.1.85
   2 NADPH + 3 H+ + Malonyl-CoA + ddca -> H2O + 2 NADP + CoA + CO2 + Myristic acid  (cytosol)

26. fatty acid synthase (n-C16:0), EC 2.3.1.85
   2 NADPH + 3 H+ + Malonyl-CoA + Myristic acid -> H2O + 2 NADP + CoA + CO2 + Palmitate  (cytosol)

27. fatty acid synthase (n-C18:0), EC 2.3.1.85
   2 NADPH + 3 H+ + Malonyl-CoA + Palmitate -> H2O + 2 NADP + CoA + CO2 + ocdca  (cytosol)

28. fatty-acid-CoA ligase (octadecanoate transport via vectoral Co-A coupling), EC 6.2.1.3
   ATP + CoA + H+ + ocdca -> PPi + AMP + strcoa  (cytosol)

29. G3POA_BS, EC 2.3.1.15
   Glycerol-3-phosphate + 0.1 Palmitoyl-CoA + 0.03 strcoa + 0.03 Myristoyl-CoA + 0.07 fa11coa + 0.17 fa12coa + 0.01 fa1coa + 0.2 fa3coa + 0.34 fa4coa + 0.05 fa6coa <-> CoA + 0.01 1ag3p_BS  (cytosol)

30. glycerol-3-phosphate O-acyltransferase, EC 2.3.1.15
   Glycerol-3-phosphate + 0.1 Palmitoyl-CoA + 0.03 strcoa + 0.03 Myristoyl-CoA + 0.07 Iso-C17:0 CoA + 0.17 Anteiso-C17:0 CoA + 0.01 Iso-C14:0 CoA + 0.2 Iso-C15:0 CoA + 0.34 Anteiso-C15:0 CoA + 0.05 Iso-C16:0 CoA <-> CoA + 0.01 1ag3p_BS  (cytosol)

31. stearoyl-1-acylglycerol-3-phosphate O-acyltransferase, EC 2.3.1.51
   strcoa + 1-octadecanoyl-sn-glycerol 3-phosphate -> CoA + 1,2-dioctadecanoyl-sn-glycerol 3-phosphate  (cytosol)

32. CDP-diacylglycerol synthetase (n-C18:0), EC 2.7.7.41
   CTP + 1,2-dioctadecanoyl-sn-glycerol 3-phosphate <-> PPi + CDP-1,2-dioctadecanoylglycerol  (cytosol)

33. Phosphatidylglycerol synthase (n-C18:0), EC 2.7.8.5
   Glycerol-3-phosphate + CDP-1,2-dioctadecanoylglycerol <-> CMP + Phosphatidylglycerophosphate dioctadecanoyl  (cytosol)

34. phosphatidylglycerol phosphate phosphatase (n-C18:0), EC 3.1.3.27
   H2O + Phosphatidylglycerophosphate dioctadecanoyl -> Phosphate + H+ + Phosphatidylglycerol dioctadecanoyl  (cytosol)

35. Phospholipase A1 (phosphatidylglycerol, n-C18:0) (periplasm), EC 3.1.1.32
   H2O + Phosphatidylglycerol dioctadecanoyl -> H+ + ocdca + 2-Acyl-sn-glycero-3-phosphoglycerol octadecanoyl  (cytosol)

36. Phospholipase A2 (phosphatidylethanolamine, n-C18:0) (periplasm), EC 3.1.1.4
   H2O + phosphatidylethanolamine dioctadecanoyl <-> 3 H+ + ocdca + L-2-Lysophosphatidylethanolamine  (cytosol)

37. fatty acid synthase (n-C24:0), lumped reaction, EC 2.3.1.85
   6 NADPH + 9 H+ + 3 Malonyl-CoA + ocdca -> 3 H2O + 6 NADP + 3 CoA + 3 CO2 + tetracosanoate  (cytosol)

38. fatty acid synthase (n-C26:0), EC 2.3.1.85
   2 NADPH + 3 H+ + Malonyl-CoA + tetracosanoate -> H2O + 2 NADP + CoA + CO2 + hexacosanoate  (cytosol)

39. fatty-acid--CoA ligase (n-C26:0), peroxisomal, EC 6.2.1.3
   ATP + CoA + H+ + hexacosanoate -> PPi + AMP + Hexacosanoyl-CoA  (cytosol)

40. fatty-acid--CoA ligase (n-C24:0), peroxisomal, EC 6.2.1.3
   ATP + CoA + H+ + tetracosanoate -> PPi + AMP + Lignoceroyl-CoA  (cytosol)

41. Phospholipase A2 (phosphatidylglycerol, n-C18:0) (periplasm), EC 3.1.1.4
   H2O + Phosphatidylglycerol dioctadecanoyl -> H+ + ocdca + 1-Acyl-sn-glycero-3-phosphoglycerol octadecanoyl  (cytosol)

42. Phosphatidylserine syntase (n-C18:0), EC 2.7.8.8
   L-Serine + CDP-1,2-dioctadecanoylglycerol -> CMP + H+ + phosphatidylserine dioctadecanoyl  (cytosol)

43. Phosphatidylserine decarboxylase (n-C18:0), EC 4.1.1.65
   2 H+ + phosphatidylserine dioctadecanoyl <-> CO2 + phosphatidylethanolamine dioctadecanoyl  (cytosol)

44. Phospholipase A1 (phosphatidylethanolamine, n-C18:0) (periplasm), EC 3.1.1.32
   H2O + phosphatidylethanolamine dioctadecanoyl -> H+ + ocdca + 2-Acyl-sn-glycero-3-phosphoethanolamine (n-C18:0)  (cytosol)

45. Phospholipase A1 (phosphatidate, n-C18:0) (periplasm), EC 3.1.1.32
   H2O + 1,2-dioctadecanoyl-sn-glycerol 3-phosphate -> H+ + ocdca + 2-octadecanoyl-sn-glycerol 3-phosphate  (cytosol)

46. Phospholipase A2 (phosphatidate, n-C18:0) (periplasm), EC 3.1.1.4
   H2O + 1,2-dioctadecanoyl-sn-glycerol 3-phosphate -> H+ + ocdca + 1-octadecanoyl-sn-glycerol 3-phosphate  (cytosol)

47. 1-octadecanoyl-sn-glycerol 3-phosphate O-acyltransferase (n-C18:0), EC 2.3.1.51
   Octadecanoyl-ACP + 1-octadecanoyl-sn-glycerol 3-phosphate -> ACP + 1,2-dioctadecanoyl-sn-glycerol 3-phosphate  (cytosol)

48. tetradecanoyl-ACP:[acyl-carrier-protein] transferase, EC 2.3.1.1
   CoA + Myristoyl-ACP <-> Myristoyl-CoA + ACP  (cytosol)

49. myristoyl-glycerol-3-phosphate O-acyltransferase, EC 2.3.1.15
   Glycerol-3-phosphate + Myristoyl-CoA -> CoA + 1-tetradecanoyl-sn-glycerol 3-phosphate  (cytosol)

50. 1-tetradecanoyl-sn-glycerol 3-phosphate O-acyltransferase (n-C14:0), EC 2.3.1.51
   Myristoyl-ACP + 1-tetradecanoyl-sn-glycerol 3-phosphate -> ACP + 1,2-ditetradecanoyl-sn-glycerol 3-phosphate  (cytosol)

51. 1-tetradec-7-enoyl-sn-glycerol 3-phosphate O-acyltransferase (n-C14:1), EC 2.3.1.51
   Tetradecenoyl-ACP + 1-tetradec-7-enoyl-sn-glycerol 3-phosphate <-> ACP + 1,2-ditetradec-7-enoyl-sn-glycerol 3-phosphate  (cytosol)

52. 1-octadec-7-enoyl-sn-glycerol 3-phosphate O-acyltransferase (n-C18:1), EC 2.3.1.51
   Octadecenoyl-ACP + 1-octadec-11-enoyl-sn-glycerol 3-phosphate <-> ACP + 1,2-dioctadec-11-enoyl-sn-glycerol 3-phosphate  (cytosol)

53. glycerol-3-phosphate acyltransferase (C14:1), EC 2.3.1.15
   Glycerol-3-phosphate + Tetradecenoyl-ACP <-> ACP + 1-tetradec-7-enoyl-sn-glycerol 3-phosphate  (cytosol)

54. glycerol-3-phosphate acyltransferase (C18:1), EC 2.3.1.15
   Glycerol-3-phosphate + Octadecenoyl-ACP <-> ACP + 1-octadec-11-enoyl-sn-glycerol 3-phosphate  (cytosol)

55. CDP-diacylglycerol synthetase (n-C18:1), EC 2.7.7.41
   CTP + 1,2-dioctadec-11-enoyl-sn-glycerol 3-phosphate <-> PPi + CDP-1,2-dioctadec-11-enoylglycerol  (cytosol)

56. Phosphatidylglycerol synthase (n-C18:1), EC 2.7.8.5
   Glycerol-3-phosphate + CDP-1,2-dioctadec-11-enoylglycerol <-> CMP + Phosphatidylglycerophosphate dioctadec-11-enoyl  (cytosol)

57. phosphatidylglycerol phosphate phosphatase (n-C18:1), EC 3.1.3.27
   H2O + Phosphatidylglycerophosphate dioctadec-11-enoyl -> Phosphate + H+ + Phosphatidylglycerol dioctadec-11-enoyl  (cytosol)

58. Phospholipase A1 (phosphatidylglycerol, n-C18:1) (periplasm), EC 3.1.1.32
   H2O + Phosphatidylglycerol dioctadec-11-enoyl -> H+ + octadecenoate + 2-Acyl-sn-glycero-3-phosphoglycerol octadec-11-enoyl  (cytosol)

59. fatty-acid-CoA ligase (octadecenoate transport via vectoral Co-A coupling), EC 6.2.1.3
   ATP + CoA + H+ + octadecenoate -> PPi + AMP + Octadecenoyl-CoA  (cytosol)

60. Phospholipase A2 (phosphatidylglycerol, n-C18:1) (periplasm), EC 3.1.1.4
   H2O + Phosphatidylglycerol dioctadec-11-enoyl -> H+ + octadecenoate + 1-Acyl-sn-glycero-3-phosphoglycerol octadec-11-enoyl  (cytosol)

61. Phosphatidylserine syntase (n-C18:1), EC 2.7.8.8
   L-Serine + CDP-1,2-dioctadec-11-enoylglycerol -> CMP + H+ + phosphatidylserine dioctadec-11-enoyl  (cytosol)

62. Phosphatidylserine decarboxylase (n-C18:1), EC 4.1.1.65
   2 H+ + phosphatidylserine dioctadec-11-enoyl <-> CO2 + phosphatidylethanolamine dioctadec-11-enoyl  (cytosol)

63. Phospholipase A1 (phosphatidylethanolamine, n-C18:1) (periplasm), EC 3.1.1.32
   H2O + phosphatidylethanolamine dioctadec-11-enoyl -> H+ + octadecenoate + 2-Acyl-sn-glycero-3-phosphoethanolamine octadec-11-enoyl  (cytosol)

64. Phospholipase A2 (phosphatidylethanolamine, n-C18:1) (periplasm), EC 3.1.1.4
   H2O + phosphatidylethanolamine dioctadec-11-enoyl -> H+ + L-2-Lysophosphatidylethanolamine + octadecenoate  (cytosol)

65. Phospholipase A1 (phosphatidate, n-C18:1) (periplasm), EC 3.1.1.32
   H2O + 1,2-dioctadec-11-enoyl-sn-glycerol 3-phosphate -> H+ + octadecenoate + 2-octadec-11-enoyl-sn-glycerol 3-phosphate  (cytosol)

66. Phospholipase A2 (phosphatidate, n-C18:1) (periplasm), EC 3.1.1.4
   H2O + 1,2-dioctadec-11-enoyl-sn-glycerol 3-phosphate -> H+ + octadecenoate + 1-octadec-11-enoyl-sn-glycerol 3-phosphate  (cytosol)

67. CDP-diacylglycerol synthetase (n-C14:1), EC 2.7.7.41
   CTP + 1,2-ditetradec-7-enoyl-sn-glycerol 3-phosphate <-> PPi + CDP-1,2-ditetradec-7-enoylglycerol  (cytosol)

68. Phosphatidylglycerol synthase (n-C14:1), EC 2.7.8.5
   Glycerol-3-phosphate + CDP-1,2-ditetradec-7-enoylglycerol <-> CMP + Phosphatidylglycerophosphate ditetradec-7-enoyl  (cytosol)

69. phosphatidylglycerol phosphate phosphatase (n-C14:1), EC 3.1.3.27
   H2O + Phosphatidylglycerophosphate ditetradec-7-enoyl -> Phosphate + H+ + Phosphatidylglycerol ditetradec-7-enoyl  (cytosol)

70. Phospholipase A1 (phosphatidylglycerol, n-C14:1) (periplasm), EC 3.1.1.32
   H2O + Phosphatidylglycerol ditetradec-7-enoyl -> H+ + tetradecenoate + 2-Acyl-sn-glycero-3-phosphoglycerol tetradec-7-enoyl  (cytosol)

71. fatty-acid-CoA ligase (tetradecenoate transport via vectoral Co-A coupling), EC 6.2.1.3
   ATP + CoA + H+ + tetradecenoate -> PPi + AMP + Tetradecenoyl-CoA  (cytosol)

72. Phospholipase A2 (phosphatidylglycerol, n-C14:1) (periplasm), EC 3.1.1.4
   H2O + Phosphatidylglycerol ditetradec-7-enoyl -> H+ + tetradecenoate + 1-Acyl-sn-glycero-3-phosphoglycerol tetradec-7-enoyl  (cytosol)

73. Phosphatidylserine syntase (n-C14:1), EC 2.7.8.8
   L-Serine + CDP-1,2-ditetradec-7-enoylglycerol -> CMP + H+ + phosphatidylserine ditetradec-7-enoyl  (cytosol)

74. Phosphatidylserine decarboxylase (n-C14:1), EC 4.1.1.65
   2 H+ + phosphatidylserine ditetradec-7-enoyl <-> CO2 + phosphatidylethanolamine ditetradec-7-enoyl  (cytosol)

75. Phospholipase A1 (phosphatidylethanolamine, n-C14:1) (periplasm), EC 3.1.1.32
   H2O + phosphatidylethanolamine ditetradec-7-enoyl -> H+ + tetradecenoate + 2-Acyl-sn-glycero-3-phosphoethanolamine tetradec-7-enoyl  (cytosol)

76. Phospholipase A2 (phosphatidylethanolamine, n-C14:1) (periplasm), EC 3.1.1.4
   H2O + phosphatidylethanolamine ditetradec-7-enoyl -> H+ + tetradecenoate + 1-Acyl-sn-glycero-3-phosphoethanolamine tetradec-7-enoyl  (cytosol)

77. Phospholipase A1 (phosphatidate, n-C14:1) (periplasm), EC 3.1.1.32
   H2O + 1,2-ditetradec-7-enoyl-sn-glycerol 3-phosphate -> H+ + tetradecenoate + 2-tetradec-7-enoyl-sn-glycerol 3-phosphate  (cytosol)

78. Phospholipase A2 (phosphatidate, n-C14:1) (periplasm), EC 3.1.1.4
   H2O + 1,2-ditetradec-7-enoyl-sn-glycerol 3-phosphate -> H+ + tetradecenoate + 1-tetradec-7-enoyl-sn-glycerol 3-phosphate  (cytosol)

79. CDP-diacylglycerol synthetase (n-C14:0), EC 2.7.7.41
   CTP + 1,2-ditetradecanoyl-sn-glycerol 3-phosphate <-> PPi + CDP-1,2-ditetradecanoylglycerol  (cytosol)

80. Phosphatidylglycerol synthase (n-C14:0), EC 2.7.8.5
   Glycerol-3-phosphate + CDP-1,2-ditetradecanoylglycerol <-> CMP + Phosphatidylglycerophosphate ditetradecanoyl  (cytosol)

81. phosphatidylglycerol phosphate phosphatase (n-C14:0), EC 3.1.3.27
   H2O + Phosphatidylglycerophosphate ditetradecanoyl -> Phosphate + H+ + Phosphatidylglycerol ditetradecanoyl  (cytosol)

82. Phospholipase A1 (phosphatidylglycerol, n-C14:0) (periplasm), EC 3.1.1.32
   H2O + Phosphatidylglycerol ditetradecanoyl -> H+ + Myristic acid + 2-Acyl-sn-glycero-3-phosphoglycerol tetradecanoyl  (cytosol)

83. Phospholipase A2 (phosphatidylglycerol, n-C14:0) (periplasm), EC 3.1.1.4
   H2O + Phosphatidylglycerol ditetradecanoyl -> H+ + Myristic acid + 1-Acyl-sn-glycero-3-phosphoglycerol tetradecanoyl  (cytosol)

84. Phosphatidylserine syntase (n-C14:0), EC 2.7.8.8
   L-Serine + CDP-1,2-ditetradecanoylglycerol -> CMP + H+ + phosphatidylserine ditetradecanoyl  (cytosol)

85. Phosphatidylserine decarboxylase (n-C14:0), EC 4.1.1.65
   2 H+ + phosphatidylserine ditetradecanoyl <-> CO2 + phosphatidylethanolamine ditetradecanoyl  (cytosol)

86. Phospholipase A1 (phosphatidylethanolamine, n-C14:0) (periplasm), EC 3.1.1.32
   H2O + phosphatidylethanolamine ditetradecanoyl -> H+ + Myristic acid + 2-Acyl-sn-glycero-3-phosphoethanolamine tetradecanoyl  (cytosol)

87. Phospholipase A2 (phosphatidylethanolamine, n-C14:0) (periplasm), EC 3.1.1.4
   H2O + phosphatidylethanolamine ditetradecanoyl -> H+ + Myristic acid + 1-Acyl-sn-glycero-3-phosphoethanolamine tetradecanoyl  (cytosol)

88. Phospholipase A1 (phosphatidate, n-C14:0) (periplasm), EC 3.1.1.32
   H2O + 1,2-ditetradecanoyl-sn-glycerol 3-phosphate -> H+ + Myristic acid + 2-tetradecanoyl-sn-glycerol 3-phosphate  (cytosol)

89. Phospholipase A2 (phosphatidate, n-C14:0) (periplasm), EC 3.1.1.4
   H2O + 1,2-ditetradecanoyl-sn-glycerol 3-phosphate -> H+ + Myristic acid + 1-tetradecanoyl-sn-glycerol 3-phosphate  (cytosol)

90. myristoyl-1-acylglycerol-3-phosphate O-acyltransferase, EC 2.3.1.51
   Myristoyl-CoA + 1-tetradecanoyl-sn-glycerol 3-phosphate -> CoA + 1,2-ditetradecanoyl-sn-glycerol 3-phosphate  (cytosol)

91. Spermidine acetyltransferase (spermine), EC 2.3.1.57
   2 Acetyl-CoA + Spermine -> 2 CoA + 2 H+ + N1,N12-Diacetylspermine  (cytosol)

92. acetyl-CoA:phosphinothricin N-acetyltransferase, EC 2.3.1.183
   Acetyl-CoA + Phosphinothricin <-> CoA + N-Acetylphinothricin  (cytosol)

93. 10-Formyltetrahydrofolate:L-glutamate ligase (ADP-forming), EC 6.3.2.12, 6.3.2.17
   ATP + L-Glutamate + 10-Formyltetrahydrofolate -> ADP + Phosphate + H+ + 10-Formyl-THF-L-glutamate  (cytosol)

94. 10-Formyltetrahydrofolyl L-glutamate:L-glutamate gamma-ligase, EC 6.3.2.17
   ATP + L-Glutamate + 10-Formyl-THF-L-glutamate -> ADP + Phosphate + H+ + 10-Formyl-THF-polyglutamate  (cytosol)

95. 4-Hydroxy-L-glutamate:2-oxoglutarate aminotransferase, EC 2.6.1.23, 2.6.1.1
   2-Oxoglutarate + 4-Hydroxy-L-glutamate <-> L-Glutamate + 4-Hydroxy-2-oxoglutarate  (cytosol)

96. L-Glutamate:ferredoxin oxidoreductase (transaminating), EC 1.4.7.1
   2 L-Glutamate + Oxidizedferredoxin <-> 2-Oxoglutarate + L-Glutamine + 2 H+ + Reducedferredoxin  (cytosol)

97. Oxalosuccinate:NADP+ oxidoreductase (decarboxylating), EC 1.1.1.42
   NADPH + CO2 + 2-Oxoglutarate -> NADP + 2 H+ + Oxalosuccinate  (cytosol)

98. 2-oxoglutarate synthase (rev), EC 1.2.7.3
   CO2 + H+ + Succinyl-CoA + Reducedferredoxin <-> CoA + 2-Oxoglutarate + Oxidizedferredoxin  (cytosol)

99. rxn11732, EC 1.1.1.95
   NADH + 2-Oxoglutarate + H+ -> NAD + 2-Hydroxyglutarate  (cytosol)

100. Ferredoxin:NADP+ oxidoreductase, EC 1.18.1.2
   NADP + H+ + Reducedferredoxin <-> NADPH + Oxidizedferredoxin  (cytosol)

101. rxn05938, EC 1.2.7.1
   CoA + Pyruvate + Oxidizedferredoxin -> CO2 + Acetyl-CoA + H+ + Reducedferredoxin  (cytosol)

102. 2-oxobutanoate:ferredoxin 2-oxidoreductase (CoA-propionylating), EC 1.2.7.1, 1.2.7.2
   CoA + 2-Oxobutyrate + Oxidizedferredoxin <-> CO2 + H+ + Propionyl-CoA + Reducedferredoxin  (cytosol)

103. 3-(indol-3-yl)pyruvate:ferredoxin oxidoreductase, EC 1.2.7.8
   CO2 + H+ + S-2-(Indol-3-yl)acetyl-CoA + Reducedferredoxin -> CoA + Indolepyruvate + Oxidizedferredoxin  (cytosol)

104. rxn04286
   dTDP-4-oxo-6-deoxy-D-glucose <-> dTDP-3-oxo-6-deoxy-D-glucose  (cytosol)

105. Glycodeoxycholate amidohydrolase, EC 3.5.1.24
   H2O + Glycodeoxycholate <-> Glycine + Deoxycholate  (cytosol)

106. glycine-cleavage complex (lipoamide), mitochondrial, EC 1.4.4.2
   Glycine + H+ + Lipoamide <-> CO2 + S-aminomethyldihydrolipoamide  (cytosol)

107. glycine-cleavage system (lipoamide) irreversible, mitochondrial, EC 2.1.2.10
   Tetrahydrofolate + S-aminomethyldihydrolipoamide <-> NH3 + 5-10-Methylenetetrahydrofolate + Dihydrolipoamide  (cytosol)

108. 5-Methyltetrahyfrofolate:(acceptor) oxidoreductase, EC 1.5.1.20, 1.7.99.5
   5-10-Methylenetetrahydrofolate + FADH2 <-> FAD + 5-Methyltetrahydrofolate  (cytosol)

109. TMDSf, EC 2.1.1.45
   5-10-Methylenetetrahydrofolate + dUMP + FMNH2 <-> FMN + Tetrahydrofolate + dTMP  (cytosol)

110. PDH2, EC 1.2.7.1
   CoA + Pyruvate + FMN + H+ -> CO2 + Acetyl-CoA + FMNH2  (cytosol)

111. 5,6,7,8-Tetrahydrofolate:NAD+ oxidoreductase, EC 1.5.1.3
   NAD + Tetrahydrofolate -> NADH + 3 H+ + Folate  (cytosol)

112. 5,6,7,8-Tetrahydrofolate:NADP+ oxidoreductase, EC 1.5.1.3
   NADP + Tetrahydrofolate -> NADPH + 3 H+ + Folate  (cytosol)

113. Dihydrolipoamide:NAD+ oxidoreductase, EC 1.8.1.4
   NAD + Dihydrolipoamide <-> NADH + H+ + Lipoamide  (cytosol)

114. 3-methyl-2-oxobutanoate:[dihydrolipoyllysine-residue, EC 1.2.4.4
   H+ + 3-Methyl-2-oxobutanoate + Lipoamide -> CO2 + S-(2-Methylpropionyl)-dihydrolipoamide  (cytosol)

115. 4-methyl-2-oxopentanoate:[dihydrolipoyllysine-residue, EC 1.2.4.4
   H+ + 4MOP + Lipoamide -> CO2 + S-(3-Methylbutanoyl)-dihydrolipoamide  (cytosol)

116. (S)-3-Methyl-2-oxopentanoate:[dihydrolipoyllysine-residue, EC 1.2.4.4
   H+ + Lipoamide + 3MOP -> CO2 + S-(2-Methylbutanoyl)-dihydrolipoamide  (cytosol)

117. 4-methyl-2-oxopentanoate:[dihydrolipoyllysine-residue, EC 1.2.4.4
   H+ + 4MOP + Lipoamide -> CO2 + S-(3-Methylbutanoyl)-dihydrolipoamide-E  (cytosol)

118. (S)-3-Methyl-2-oxopentanoate:[dihydrolipoyllysine-residue, EC 1.2.4.4
   H+ + Lipoamide + 3MOP -> CO2 + S-(2-Methylbutanoyl)-dihydrolipoamide-E  (cytosol)

119. thiazole phosphate synthesis (xylulose 5-phosphate), yeast-specific
   Glycine + H+ + L-Cysteine + D-Xylulose5-phosphate + O-Acetyl-L-homoserine -> 3 H2O + CO2 + NH3 + Pyruvate + Acetate + GABA + 4-Methyl-5--2-phosphoethyl-thiazole  (cytosol)

120. Cystathionine L-homocysteine-lyase (deaminating), EC 4.4.1.8
   H2O + Cystathionine <-> NH3 + Pyruvate + Homocysteine  (cytosol)

121. L-2,4-Diaminobutanoate:pyruvate aminotransferase, EC 2.6.1.46
   Pyruvate + L-2,4-Diaminobutyrate <-> L-Alanine + L-Aspartate4-semialdehyde  (cytosol)

122. N-Acetylmuramoyl-Ala amidohydrolase, EC 3.5.1.28
   H2O + N-Acetylmuramoyl-Ala <-> L-Alanine + N-Acetyl-D-muramoate  (cytosol)

123. N-Acetylmuramoyl-Ala amidohydrolase, EC 3.5.1.28
   H2O + N-Acetylmuramoyl-Ala <-> L-Alanine + N-Acetylmuramate  (cytosol)

124. 2-Acetolactate pyruvate-lyase (carboxylating), EC 2.2.1.6
   TPP + ALCTT <-> Pyruvate + 2-Hydroxyethyl-ThPP  (cytosol)

125. rxn90004, EC 2.7.1.40
   Pyruvate + dCTP <-> Phosphoenolpyruvate + dCDP  (cytosol)

126. CTP:pyruvate O2-phosphotransferase, EC 2.7.1.40
   Phosphoenolpyruvate + CDP -> Pyruvate + CTP  (cytosol)

127. rxn90005, EC 2.7.1.40
   Pyruvate + TTP <-> Phosphoenolpyruvate + dTDP  (cytosol)

128. UTP:pyruvate O2-phosphotransferase, EC 2.7.1.40
   UDP + Phosphoenolpyruvate -> Pyruvate + UTP  (cytosol)

129. UTP:D-fructose-6-phosphate 1-phosphotransferase, EC 2.7.1.11
   UTP + D-fructose-6-phosphate -> UDP + D-fructose-1,6-bisphosphate  (cytosol)

130. UTP:Sedoheptulose 7-phosphate 1-phosphotransferase, EC 2.7.1.11
   UTP + Sedoheptulose7-phosphate -> UDP + Sedoheptulose 1,7-bisphosphate  (cytosol)

131. UDP-N-acetylglucosamine diphosphorylase, EC 2.7.7.23
   UTP + N-Acetyl-D-glucosamine1-phosphate <-> PPi + UDP-N-acetyl-D-galactosamine  (cytosol)

132. ITP:pyruvate O2-phosphotransferase, EC 2.7.1.40
   Phosphoenolpyruvate + IDP -> Pyruvate + ITP  (cytosol)

133. ITP:D-fructose-6-phosphate 1-phosphotransferase, EC 2.7.1.11
   ITP + D-fructose-6-phosphate -> IDP + D-fructose-1,6-bisphosphate  (cytosol)

134. adentylate kinase (ITP), EC 2.7.4.3
   AMP + ITP <-> ADP + IDP  (cytosol)

135. ITP:Sedoheptulose 7-phosphate 1-phosphotransferase, EC 2.7.1.11
   ITP + Sedoheptulose7-phosphate -> IDP + Sedoheptulose 1,7-bisphosphate  (cytosol)

136. CTP:D-fructose-6-phosphate 1-phosphotransferase, EC 2.7.1.11
   CTP + D-fructose-6-phosphate -> CDP + D-fructose-1,6-bisphosphate  (cytosol)

137. CTP:Sedoheptulose 7-phosphate 1-phosphotransferase, EC 2.7.1.11
   CTP + Sedoheptulose7-phosphate -> CDP + Sedoheptulose 1,7-bisphosphate  (cytosol)

138. CDP-diacylglycerol synthetase (n-C12:0), EC 2.7.7.41
   CTP + 1,2-didodecanoyl-sn-glycerol 3-phosphate <-> PPi + CDP-1,2-didodecanoylglycerol  (cytosol)

139. Phosphatidylglycerol synthase (n-C12:0), EC 2.7.8.5
   Glycerol-3-phosphate + CDP-1,2-didodecanoylglycerol <-> CMP + Phosphatidylglycerophosphate didodecanoyl  (cytosol)

140. phosphatidylglycerol phosphate phosphatase (n-C14:0), EC 3.1.3.27
   H2O + Phosphatidylglycerophosphate didodecanoyl -> Phosphate + H+ + Phosphatidylglycerol didodecanoyl  (cytosol)

141. Phospholipase A1 (phosphatidylglycerol, n-C12:0) (periplasm), EC 3.1.1.32
   H2O + Phosphatidylglycerol didodecanoyl -> H+ + ddca + 2-Acyl-sn-glycero-3-phosphoglycerol dodecanoyl  (cytosol)

142. Phospholipase A2 (phosphatidylglycerol, n-C12:0) (periplasm), EC 3.1.1.4
   H2O + Phosphatidylglycerol didodecanoyl -> H+ + ddca + 1-Acyl-sn-glycero-3-phosphoglycerol dodecanoyl  (cytosol)

143. Phosphatidylserine syntase (n-C12:0), EC 2.7.8.8
   L-Serine + CDP-1,2-didodecanoylglycerol -> CMP + H+ + phosphatidylserine didodecanoyl  (cytosol)

144. Phosphatidylserine decarboxylase (n-C12:0), EC 4.1.1.65
   2 H+ + phosphatidylserine didodecanoyl <-> CO2 + phosphatidylethanolamine didodecanoyl  (cytosol)

145. Phospholipase A1 (phosphatidylethanolamine, n-C12:0) (periplasm), EC 3.1.1.32
   H2O + phosphatidylethanolamine didodecanoyl -> H+ + ddca + 2-Acyl-sn-glycero-3-phosphoethanolamine dodecanoyl  (cytosol)

146. Phospholipase A2 (phosphatidylethanolamine, n-C12:0) (periplasm), EC 3.1.1.4
   H2O + phosphatidylethanolamine didodecanoyl -> H+ + ddca + 1-Acyl-sn-glycero-3-phosphoethanolamine dodecanoyl  (cytosol)

147. CDP-diacylglycerol synthetase (n-C16:0), EC 2.7.7.41
   CTP + 1,2-dihexadecanoyl-sn-glycerol 3-phosphate <-> PPi + CDP-1,2-dihexadecanoylglycerol  (cytosol)

148. Phosphatidylglycerol synthase (n-C16:0), EC 2.7.8.5
   Glycerol-3-phosphate + CDP-1,2-dihexadecanoylglycerol -> CMP + Phosphatidylglycerophosphate dihexadecanoyl  (cytosol)

149. phosphatidylglycerol phosphate phosphatase (n-C16:0), EC 3.1.3.27
   H2O + Phosphatidylglycerophosphate dihexadecanoyl -> Phosphate + H+ + Phosphatidylglycerol dihexadecanoyl  (cytosol)

150. Phospholipase A1 (phosphatidylglycerol, n-C16:0) (periplasm), EC 3.1.1.32
   H2O + Phosphatidylglycerol dihexadecanoyl -> H+ + Palmitate + 2-Acyl-sn-glycero-3-phosphoglycerol hexadecanoyl  (cytosol)

151. Phospholipase A2 (phosphatidylglycerol, n-C16:0) (periplasm), EC 3.1.1.4
   H2O + Phosphatidylglycerol dihexadecanoyl -> H+ + Palmitate + 1-Acyl-sn-glycero-3-phosphoglycerol hexadecanoyl  (cytosol)

152. Phosphatidylserine syntase (n-C16:0), EC 2.7.8.8
   L-Serine + CDP-1,2-dihexadecanoylglycerol -> CMP + H+ + phosphatidylserine dihexadecanoyl  (cytosol)

153. Phosphatidylserine decarboxylase (n-C16:0), EC 4.1.1.65
   2 H+ + phosphatidylserine dihexadecanoyl <-> CO2 + phosphatidylethanolamine dihexadecanoyl  (cytosol)

154. Phospholipase A1 (phosphatidylethanolamine, n-C16:0) (periplasm), EC 3.1.1.32
   H2O + phosphatidylethanolamine dihexadecanoyl -> H+ + Palmitate + 2-Acyl-sn-glycero-3-phosphoethanolamine (n-C16:0)  (cytosol)

155. Phospholipase A2 (phosphatidylethanolamine, n-C16:0) (periplasm), EC 3.1.1.4
   H2O + phosphatidylethanolamine dihexadecanoyl -> H+ + Palmitate + 1-Acyl-sn-glycero-3-phosphoethanolamine hexadecanoyl  (cytosol)

156. CDP-diacylglycerol synthetase (n-C16:1), EC 2.7.7.41
   CTP + 1,2-dihexadec-9-enoyl-sn-glycerol 3-phosphate <-> PPi + CDP-1,2-dihexadec-9-enoylglycerol  (cytosol)

157. Phosphatidylglycerol synthase (n-C16:1), EC 2.7.8.5
   Glycerol-3-phosphate + CDP-1,2-dihexadec-9-enoylglycerol <-> CMP + Phosphatidylglycerophosphate dihexadec-9-enoyl  (cytosol)

158. phosphatidylglycerol phosphate phosphatase (n-C16:1), EC 3.1.3.27
   H2O + Phosphatidylglycerophosphate dihexadec-9-enoyl -> Phosphate + H+ + Phosphatidylglycerol dihexadec-9-enoyl  (cytosol)